2015_04_28_model (marichards/methanococcus): Cysteine and methionine metabolism
Organism: an organism or community that the file does not name
16 reactions and 14 genes.
The model file names no subsystems; reactions are grouped by the subsystem or pathway that their identifiers have in BiGG, VMH, KEGG or MetaCyc, so a group may be only a fragment of its pathway.

1. O-Acetyl-L-homoserine acetate-lyase (adding methanethiol) (rxn00952_c0), EC 2.5.1.49, 4.2.99.8, 4.2.99.10
   O-Acetyl-L-homoserine + H2S => H + Homocysteine + Acetate  (cytosol)
   Genes: mmp0012
   KEGG R01287

2. 5-Methyltetrahydropteroyltri-L-glutamate:L-homocysteine (rxn03052_c0), EC 2.1.1.14
   Homocysteine + 5-Methyltetrahydropteroyltri-L-glutamate <=> L-Methionine + Tetrahydropteroyltri-L-glutamate  (cytosol)
   Genes: mmp0401
   KEGG R04405

3. ATP:L-methione S-adenosyltransferase (rxn00126_c0), EC 2.5.1.6
   L-Methionine + H2O + ATP => Phosphate + PPi + S-Adenosyl-L-methionine  (cytosol)
   Genes: mmp1640
   KEGG R00177

4. S-Adenosyl-L-methionine carboxy-lyase (rxn00127_c0), EC 4.1.1.50
   H + S-Adenosyl-L-methionine => CO2 + S-Adenosylmethioninamine  (cytosol)
   Genes: mmp1583
   KEGG R00178

5. S-Adenosylmethioninamine:putrescine 3-aminopropyltransferase (rxn01406_c0), EC 2.5.1.16
   Putrescine + S-Adenosylmethioninamine => H + 5-Methylthioadenosine + Spermidine  (cytosol)
   Genes: mmp1584
   KEGG R01920

6. 5'-Methylthioadenosine:orthophosphate (rxn01022_c0), EC 2.4.2.28
   H + Phosphate + 5-Methylthioadenosine <=> Adenine + methylthioribose-1-phosphate  (cytosol)
   Genes: mmp0185
   KEGG R01402

7. 5-Methylthio-5-deoxy-D-ribose-1-phosphate ketol-isomerase (rxn03057_c0), EC 5.3.1.23
   methylthioribose-1-phosphate <=> methylthioribulose-1-phosphate  (cytosol)
   Genes: mmp1618
   KEGG R04420

8. S-Methyl-5-thio-D-ribulose-1-phosphate hydro-lyase (rxn05104_c0), EC 4.2.1.109
   methylthioribulose-1-phosphate => H2O + 2_3-diketo5-methylthio-1-phosphopentane  (cytosol)
   Genes: mmp1187
   KEGG R07392

9. L-methionine:oxidized-thioredoxin S-oxidoreductase (rxn06077_c0), EC 1.8.4.13, 1.8.4.14
   Oxidized thioredoxin + L-Methionine + H2O <=> Reduced thioredoxin + L-Methionine_S-oxide  (cytosol)
   Genes: mmp0848
   KEGG R02025

10. O-Acetyl-L-homoserine acetate-lyase (adding methanethiol) (rxn06078_c0), EC 2.5.1.49
   O-Acetyl-L-homoserine + H2S2O3 + Reduced thioredoxin => Oxidized thioredoxin + Homocysteine + Sulfite + Acetate  (cytosol)
   Genes: mmp0012
   KEGG R02026

11. S-Adenosyl-L-homocysteine hydrolase (rxn00141_c0), EC 3.3.1.1
   H2O + S-Adenosyl-homocysteine <=> Homocysteine + Adenosine  (cytosol)
   Genes: mmp0920
   KEGG R00192

12. 5-Methyltetrahydrofolate:L-homocysteine S-methyltransferase (rxn00693_c0), EC 2.1.1.13, 2.1.1.14
   Homocysteine + 5-Methyltetrahydrofolate => L-Methionine + Tetrahydrofolate  (cytosol)
   Genes: mmp1151 and mmp0829
   KEGG R00946

13. Succinyl-CoA:L-homoserine O-succinyltransferase (rxn01304_c0), EC 2.3.1.46
   L-Homoserine + Succinyl-CoA => CoA + O-Succinyl-L-homoserine  (cytosol)
   KEGG R01777

14. O-Succinyl-L-homoserine succinate-lyase (adding cysteine) (rxn05957_c0), EC 2.5.1.48, 4.2.99.9, 2.5.1.-
   H2S + O-Succinyl-L-homoserine => H + Homocysteine + Succinate  (cytosol)
   Genes: mmp0012
   KEGG R01288

15. 2-keto-4-methylthiobutyrate transamination (rxn05108_c0), EC 2.6.1.5, 2.6.1.57
   L-Glutamate + 4-methylthio_2-oxobutyrate => L-Methionine + 2-Oxoglutarate  (cytosol)
   Genes: mmp1527
   KEGG R07396

16. (R)-2-hydroxyacid:NAD+ oxidoreductase (rxn04934_c0), EC 1.1.1.272
   NAD + (2R)-3-sulfolactate <=> H + NADH + 3-sulfopyruvate  (cytosol)
   Genes: mmp1133
   KEGG R07136

Genes: mmp0012, mmp0401, mmp1584, mmp0185, mmp1618, mmp1640, mmp1583, mmp0920, mmp0848, mmp1151, mmp0829, mmp1527, mmp1187, mmp1133